Gut microbiome atlas model msp_0431: Tyrosine metabolism
Organism: [Eubacterium] sp. CAG:274 (metagenomic species pangenome msp_0431)
6 reactions.
The model file names no subsystems; reactions are grouped by the subsystem or pathway that their identifiers have in BiGG, VMH, KEGG or MetaCyc, so a group may be only a fragment of its pathway.

1. 3-Fumarylpyruvate acylhydrolase (rxn00801), EC 3.7.1.5
   H2O + 3-Fumarylpyruvate → Pyruvate + H+ + Fumarate  (cytosol)

2. 3-(4-Hydroxyphenyl)pyruvate keto-enol-isomerase (rxn02397), EC 5.3.2.1
   4-Hydroxy-enol-phenylpyruvate → p-hydroxyphenylpyruvate  (cytosol)

3. 5-Carboxymethyl-2-hydroxymuconate (rxn03040), EC 5.3.3.10
   5-Carboxymethyl-2-hydroxymuconate → 5-Carboxy-2-oxohept-3-enedioate  (cytosol)

4. 5-Oxopent-3-ene-1,2,5-tricarboxylate carboxy-lyase (rxn03041), EC 4.1.1.68
   H+ + 5-Carboxy-2-oxohept-3-enedioate → CO2 + 2-Hydroxyhepta-2,4-dienedioate  (cytosol)

5. rxn02885, EC 5.3.3.-
   2-Hydroxyhepta-2,4-dienedioate → 2-Oxohept-3-enedioate  (cytosol)

6. 3,4-Dihydroxyphenylethyleneglycol:NAD+ oxidoreductase (rxn03333), EC 1.1.1.1
   NADH + H+ + 3,4-Dihydroxymandelaldehyde → NAD + 3,4-Dihydroxyphenylethyleneglycol  (cytosol)